A KEGG organism pathway
Organism: Pseudomonas putida ND6 (Prokaryotes > Bacteria > other Gammaproteobacteria > Pseudomonas)
Derived from the reference map by orthology, which does not show that the pathway is active here.

## Reactions
- Nitrite => Ammonia. Ammonia + 3 NAD+ + 2 H2O <=> Nitrite + 3 NADH + 3 H+ (R00787, EC 1.7.1.15). Catalysed by nitrite reductase (NADH) large subunit: YSA_02371; nitrite reductase (NADH) small subunit: YSA_02370.

The pathway described above: Nitrogen cycle - Pseudomonas putida ND6
KEGG pathway ppi01310
Class: Pathway map

This map is essentially the same as map00910 Nitrogen metabolism, but an emphasis here is how chemical compounds are transformed as a biogeochemical cycle and how different microorganisms are involved in specific transformation processes represented by KEGG module M numbers. They include: nitrogen fixation of converting atmospheric nitrogen to ammonia by diazotrophs, such as Rhizobium and Klebsiella, nitrification or oxidation of ammonia to nitrite and nitrate by denitrifying bacteria, such as Nitrosospira, denitrification or reduction of nitrate ultimately to molecular nitrogen by denitrifying bacteria, such as Pseudomonas, dissimilatory nitrate reduction from nitrate to ammonia by many bacteria including Enterobacteria, and annamox or anaerobic ammonium oxidation for conversion of nitrite and ammonium ion directly to molecular nitrogen by certain Planctomycetota. In the nitrogen cycle, eukaryotes are involved only in the energy-consuming assimilatory nitrate reduction. More details of organism groups responsible for each transformation step can be viewed from Taxonomy mapping.
